Alternate Carbon Metabolism in Desulfarculus baarsii DSM 2075
Subsystem of KBase model GCF_000143965.1, a genome-scale metabolic model of Desulfarculus baarsii DSM 2075. It holds 3 reactions and 2 genes.
The model file names no subsystems; reactions are grouped by the subsystem or pathway that their identifiers have in BiGG, VMH, KEGG or MetaCyc, so a group may be only a fragment of its pathway.

- Glycolate + Ubiquinone-8 <-> Glyoxalate + Ubiquinol-8 in the cytosol. Glycolate oxidase, encoded by DEBA_RS06850 and DEBA_RS07695.
- Glycolate + Menaquinone 8 -> Glyoxalate + Menaquinol 8 in the cytosol. Glycolate oxidase, encoded by DEBA_RS06850 and DEBA_RS07695.
- Glycolate + 2-Demethylmenaquinone 8 -> Glyoxalate + 2-Demethylmenaquinol 8 in the cytosol. Glycolate oxidase, encoded by DEBA_RS06850 and DEBA_RS07695.

Genes: DEBA_RS06850, DEBA_RS07695